AGORA2 Escherichia coli EC1850: Exchange/demand reaction
Organism: Escherichia coli EC1850
575 reactions and 118 genes.

- ATP + H2O => ADP + H+ + phosphate in the cytosol. Demand for ATP, Cytosolic, no gene assigned.
- => DNA replication in the cytosol. DNA replication, encoded by (WP_000918827.1 or WP_000833628.1 or WP_000016225.1 or BB97_RS06460) and BB97_RS06685 and BB97_RS03140 and (WP_000290823.1 or BB97_RS28770 or BB97_RS00255 or BB97_RS32880 or WP_000126695.1 or BB97_RS01280) and BB97_RS01985 and unknown gene and BB97_RS21505 and unknown gene and (WP_000072067.1 or BB97_RS03150) and BB97_RS09610 and BB97_RS23850 and BB97_RS02595 and (WP_000059116.1 or BB97_RS03135) and (BB97_RS10805 or WP_001281251.1) and unknown gene and BB97_RS18095 and unknown genes and (BB97_RS16400 or WP_001295576.1) and BB97_RS06615 and BB97_RS22275 and unknown gene.
- => Protein biosynthesis in the cytosol. Protein biosynthesis, encoded by unknown gene and BB97_RS13485 and BB97_RS05255 and BB97_RS21495 and BB97_RS14260 and (BB97_RS01980 or BB97_RS23215 or BB97_RS18745) and BB97_RS19825 and BB97_RS21975 and BB97_RS03130 and unknown gene and BB97_RS0125495 and BB97_RS03995 and BB97_RS08350 and BB97_RS08705 and BB97_RS00560 and BB97_RS01735 and unknown gene and BB97_RS14650 and BB97_RS05680 and BB97_RS05425 and BB97_RS25360 and BB97_RS11580 and BB97_RS01745 and (BB97_RS05455 or WP_000004459.1) and BB97_RS09140 and BB97_RS05415 and unknown gene and BB97_RS05375 and BB97_RS23925 and BB97_RS05405 and BB97_RS05380 and BB97_RS05260 and BB97_RS05335 and BB97_RS00915 and BB97_RS05410 and BB97_RS14250 and BB97_RS0128025 and BB97_RS05370 and BB97_RS00570 and BB97_RS04000 and BB97_RS05305 and BB97_RS05315 and BB97_RS14245 and BB97_RS14255 and BB97_RS05300 and (BB97_RS23220 or BB97_RS05400) and BB97_RS05310 and BB97_RS05320 and BB97_RS03670 and BB97_RS05870 and BB97_RS06465 and BB97_RS05685 and BB97_RS09655 and BB97_RS05875 and BB97_RS05345 and BB97_RS05355 and BB97_RS05350 and BB97_RS05325 and BB97_RS03665 and BB97_RS13435 and BB97_RS20000 and BB97_RS05295 and BB97_RS18145 and BB97_RS23830 and BB97_RS05975 and BB97_RS00565 and BB97_RS05340 and BB97_RS05360 and BB97_RS05390 and BB97_RS05385 and BB97_RS08690 and BB97_RS01740 and BB97_RS05365 and BB97_RS05080 and BB97_RS05330 and BB97_RS24615 and BB97_RS14265.
- => RNA transcription in the cytosol. RNA transcription, encoded by (WP_000437371.1 or BB97_RS06455) and BB97_RS01730 and BB97_RS10340 and BB97_RS06510 and BB97_RS05420 and BB97_RS08700 and (WP_000239733.1 or BB97_RS03125) and (BB97_RS05955 or WP_001031058.1) and BB97_RS01725 and unknown genes and BB97_RS08870.
Boundary reactions, cytosol, leaves the system: 4-Hydroxy-benzyl alcohol; 5-deoxyribose; 5-Methylthio-D-ribose; S-Adenosyl-4-methylthio-2-oxobutanoate; glycolaldehyde; Hydroquinone; Sodium; Biotin; 5-Deoxyadenosine; glycine betaine; KDO(2)-lipid IV(A) with laurate; [ThiS protein].
Boundary reactions, cytosol, both ways: 4,5-dihydroxy-2,3-pentanedione; Produced biomass; 5,6-Dimethylbenzimidazole; Sulfur; Thiocarboxy-[ThiS protein].
Boundary reactions, extracellular space, both ways: 1,5-Diaminopentane; 1-hydroxy S-ibuprofen; 1-hydroxy S-ibuprofen-glucuronide; 1-OH-midazolam-glucuronide; 1-OH-midazolam; 2-Dehydro-3-deoxy-D-gluconate; 2-Demethylmenaquinone 8; 2-hydroxy-atorvastatin-acid / ortho-hydroxy-atorvastatin acid; 2-hydroxy-atorvastatin-acyl-glucuronide; 2-hydroxy-atorvastatin-lactone / ortho-hydroxy-atorvastatin lactone; 2-hydroxy-atorvastatin-lactone-glucuronide; 2-hydroxy-S-ibuprofen; 2-hydroxy S-ibuprofen-glucuronide; 2-Oxobutanoate; 2-Hydroxycarbamazepine; 2-Hydroxy Carbamazepine Glucuronide; 2-Hydroxymetronidazole; 2-Hydroxymetronidazole Glucuronide; L-dopa; 3-hydroxy S-ibuprofen; 3-hydroxy S-ibuprofen-glucuronide; 3-methoxy-acetaminophen; 3-Hydroxycarbamazepine; 3-Hydroxy Carbamazepine Glucuronide; 3-Hydroxydesloratadine; 3-Hydroxydesloratadine Glucuronide; 3-Hydroxy N-Desethylamiodarone (3-Hydroxy_MDEA) (M8); 3-Hydroxy N-Desethylamiodarone Glucuronide (3-Hydroxy_MDEA_Glc) (M15); 3-Hydroxymorphinan; 3-Hydroxymorphinan O-Glucuronide; 4-Aminobutanoate; 4-Aminobenzoate; 4-Dehydroxytempol; 4-Dehydroxytempol 1-O-Glucuronide; 4-OH-midazolam-glucuronide; 4-Hydroxydiclofenac; 4-Hydroxydiclofenac Glucuronide; 4-Hydroxybenzyl Ketoprofen; 4-Hydroxybenzyl Ketoprofen Glucuronide; 4-Hydroxy Levamisole (M1); 4-Hydroxy Levamisole Glucuronide; 4-Hydroxymethamphetamine; 4-Hydroxymethamphetamine Glucuronide; 4-Hydroxypropanolol; 4-Hydroxypropranolol Glucuronide; 4-Hydroxytriazolam; 4-Hydroxy Triazolam Glucuronide; 4-Hydroxyvoriconazole; 4-Hydroxyvoriconazole Glucuronide; 4-OH-midazolam; 5-Aminosalicylic Acid (Mesalamine); 5-Fluorouracil; 5-Methyltetrahydrofolate; 5-Hydroxy-Sulfapyridine; 5-Hydroxy-Sulfapyridine-O-Glucuronide; 5-hydroxy-fluvastatin; 5-hydroxy-fluvastatin-glucuronide; 6-beta-OH-gliclazide; 6-beta-OH-gliclazide-glucuronide; 6-hydroxy-fluvastatin; 6-hydroxy-fluvastatin-glucuronide; 7-Aminoclonazepam; 7-beta-OH-gliclazide; 7-beta-OH-gliclazide-glucuronide; 7-Dehydrochenodeoxycholate; 3alpha,12alpha-Dihydroxy-7-oxo-5beta-cholanate; 7-hydroxy-Efavirenz; 7-hydroxy-Efavirenz Glucuronide; 8,14-Dihydroxyefavirenz; 8,14-Dihydroxyefavirenz Glucuronide; 8-hydroxy-Efavirenz; 8-hydroxy-Efavirenz Glucuronide; chenodeoxycholate; L-cysteate(1-); N-Hydroxylated Phenacetin; N-Hydroxylated Phenacetin Glucuronide; R-6-Hydroxywarfarin; R-6-Hydroxywarfarin Glucuronate; R-7-Hydroxywarfarin; R-7-Hydroxy Warfarin Glucuronate; R-8-Hydroxywarfarin; R-8-Hydroxywarfarin Glucuronate; S-4-Hydroxywarfarin; S-4-Hydroxywarfarin Glucuronate; S-6-Hydroxywarfarin; S-6-Hydroxywarfarin Glucuronate; Acetate; N-Acetyl-5-Aminosalicylic Acid; Acetyl 4-Aminobenzoylglycine; Acetyl 4-Aminobenzoylglycine Glucuronide; Acetaldehyde; N-acetyl-D-glucosamine; N-Acetylisoniazid; acetaminophen/ paracetamol; Acetaminophen Glucuronide; Acetaminophen glucuronide; Adenosine; Adenosylcobalamin; 2-Oxoglutarate; D-alanine; L-alanine; L-alanyl-L-aspartate; L-alanyl-L-glutamine; L-alanyl-L-glutamate; L-alanylglycine; L-alanyl-L-histidine; L-alanyl-L-leucine; L-alanyl-L-threonine; Allantoin; 4-Hydroxyalprazolam; 4-Hydroxyalprazolam Glucuronide; Alpha-Hydroxyalprazolam; Alpha-Hydroxyalprazolam Glucuronide; Desmethylalfentanil (AM14); Desmethylalfentanil Glucuronide (AM14 Glucuronide); AM1c (cyclosporine); AM1c-glucuronide (cyclosporine); N-(4-Hydroxyphenyl)Propanamide (AM5); N-(4-Hydroxyphenyl)Propanamide Glucuronide (AM5 Glucuronide); Desmethylnoralfentanil (AM6); Desmethylnoralfentanil Glucuronide (AM6 Glucuronide); Amiodarone; Carboxylamiodarone (M12); Carboxylamiodarone Glucuronide (M19); Amiodarone Glucuronide (M16); 4-Aminobenzoylglycine; 4-Aminobenzoylglycine Glucuronide; Oxidation Product Of M3 M6; Amantadine M6 Glucuronide; 7-Amino Nitrozepam; L-arabinose; Arbutin; L-arginine; L-asparagine; arsenite; arsenate; L-aspartate; atorvastatin-acid; atorvastatin-acyl-glucuronide / G2; atorvastatin-ether-glucuronide -G1; atorvastatin-lactone; atorvastatin-lactone-ether-glucuronide / G3; (Bis-(P-Hydroxyphenyl)-Pyridyl-2-Methane; Bis-(P-Hydroxy-Phenyl)-Pyridyl-2-Methane Glucuronide; BILR 355; BILR M10; BILR M12; BILR M14; BILR M15; BILR M16.
Boundary reactions, extracellular space, both ways: BILR M7; Bosentan; Bosentan Glucuronide; Biotin; butanesulfonate; benzoate; Benzoic Acid Glucuronide; Benzamide; calcium(2+); S-carboxy ibuprofen; S-carboxy ibuprofen glucuronide; Cob(I)alamin; Cob(II)alamin; Carbamazepine; Carbamazepine Glucuronide; Cadmium; CD6168; CD6168 Glucuronide; L-cysteinylglycine; Chloramphenicol; Chloramphenicol 3-Glucuronide; Choline; Cholate; Citrate; Chloride; Celecoxib; Carboxycelecoxib; Carboxycelecoxib Glucuronide; Celecoxib Glucuronide; Clopidogrel Carboxylic Acid; Clopidogrel Acyl-Beta-D-Glucuronide; Carbon dioxide; Co2+; L-Carnitine; cerivastatin-M1; cerivastatin-M23; cytosine; crotonobetaine; Cu2+; cerivastatin-M1-glucuronide; cerivastatin-M23-glucuronide; Cyanate; Cytidine; Clonazepam; Deaminated Amiodarone (M5); Deaminated Amiodarone Glucuronide (M14); 2-deoxyadenosine; Diclofenac; Diclofenac Acyl Glucuronide; deoxycholic acid; Deoxycytidine; Di-N-Desethylamiodarone (DDEA); Di-N-Desethylamiodarone Glucuronide Conjugate (DDEA_Glc); Desmethylastemizole; Desmethylastemozole Glucuronide; Gemcitabine; 2,2-Difluorodeoxyuridine; glycochenodeoxycholate; Deoxyguanosine; 2,3-dihydroxicinnamic acid; 3-(2,3-Dihydroxyphenyl)propanoate; Digoxin; Digoxin 16-Glucuronide; Deoxyinosine; Deleobuvir; Deleobuvir Glucuronide; Dimethylamine; Dimethyl sulfide; Dimethyl sulfoxide; 5-O-Desmethyl Donepezil; 6-O-Desmethyldonepezil; Donepezil Metabolite M11; Donepezil Metabolite M12; Donepezil Metabolite M13; Donepezil Metabolite M14; Donepezil Metabolite M9; Etravarine Dihydroxylated (M4, M5, M6); Etravarine Dihydroxylated Glucuronide; Dihydroxyvoriconazole; Dihydroxyvoriconazole Glucuronide; Dopamine; 2-deoxy-D-ribose; Deoxyuridine; Dextrorphan; Dextrorphan O-Glucuronide; Efavirenz; Efavirenz Glucuronide; Eltrombopag; Eltrombopag Glucuronide (M2); Eltrombopag M3 (Glucuronide Conjugate); Eltrombopag M4 (Glucuronide Conjugate); Estradiol c; 17beta-estradiol 3-glucosiduronic acid; Estriol c; 16-Glucuronide-estriol; Estrone cytosol; estrone 3-glucosiduronic acid; Ethanolamine; ethanesulfonate; Ethanol; Ezetimibe; Ezetimibe Glucuronide; formaldehyde; 5-Fluorocytosine; Fe2+; Fe3+; Ferrichrome; Folate; Formate; D-Fructose; D-Fructuronate; L-Fucose 1-phosphate; Fumarate; fluvastatin; fluvstatin-glucuronide; des-isopropyl-dihydro-fluvastatin-tetranor; des-isopropyl-dihydro-fluvastatin-tetranor-glucuronide; D-Glucose 6-phosphate; D-Galactose; D-Galactarate; D-Galactonate; galactitol; D-Galacturonate; D-Glucosamine; gamma-butyrobetaine; glycocholate; glucuronide-conjugate of 3-methoxy-acetaminophen; D-glucose; D-gluconate; D-glucarate(2-); D-glucuronate; L-glutamine; Galantamine; Galantamine Glucuronide; L-glutamate; Glycine; Glycyl-L-asparagine; Glycyl-L-aspartate; glycine betaine; Glycerol; Glycerol 3-phosphate; Gly-Cys; Glycyl-L-glutamine; Glycyl-L-glutamate; Glycylleucine; Glycyl-L-methionine; Glycylphenylalanine; Glycylproline; Glycyl-L-tyrosine; Gemfibrozil.
Boundary reactions, extracellular space, both ways: Gemfibrozil 1-O-Beta-Glucuronide; Gemfibrozil M1 (4-Ring Hydroxylated Metabolite); Gemfibrozil M2 (Benzyl Alcohol Metabolite); Gemfibrozil M3 (Benzoic Acid Metabolite); M3 Glucuronide; M2 Glucuronide; M1 Glucuronide; Guanosine; glucuronide-thiomethyl-acetaminophen conjugate; proton; Hydrogen; Water; Hexadecanoate (n-C16:0); hexanesulfonate; Hg2+; L-histidine; Hesperetin; Hesperetin 3,7-Diglucuronide; Hesperetin 3-O-Glucuronide (Aglycone Of Hesperidin); Hesperetin 3-O-Sulfate; Hesperetin 3-O-Glucuronide 7-Sulfate; Hesperetin 7-O-Glucuronide (Aglycone Of Hesperidin); Hesperetin 7-O-Sulfate; Hesperetin 7-O-Glucuronide 3-Sulfate; Hypoxanthine; ibuprofen-S; ibuprofen acyl glucuronide; L-Idonate; L-isoleucine; Indomethacin; Indomethacin Glucuronide; indole-3-acetate; Indole; Inosine; Indinavir; Indanyl Glucuronide M1; Isethionic acid; Isoniazid; Isosorbide 5-Mononitrate; Isosorbide 5-Mononitrate 2-Beta-D-Glucuronide; potassium; Ketoprofen (2-(3-Benzoylphenyl)Propionic Acid); Ketoprofen Glucuronide; D-lactate; L-lactate; Lactulose; Lactose; L-leucine; Losartan-E3174/ losartan-M6; Losartan; Losartan-N1-glucuronide; Losartan-M4 (glucuronide derivative); Losartan-N2-glucuronide / Losartan-M7; L-lysine; L-malate; Maltose; Maltohexaose; maltotriose; D-Mannose; D-Mannose 6-phosphate; mannotriose (beta-1,4); Midazolam; Midazolam Glucuronide; Midazolam-Glucuronide; Melibiose; methanol; D-Methionine; L-methionine; L-methionyl-L-alanine; L-methionine-R-sulfoxide; L-Methionine Sulfoxide; magnesium; Misonidazole; Misonidazole Glucuronide; Mn2+; D-Mannitol; 3-(n-Morpholino)Propanesulfonic Acid; Menaquinone 7; Menaquinone 8; Morphine; Morphine 3-Glucuronide; Morphine 6-Glucuronide; methanesulfonate; Metronidazole; Metronidazole Beta-D-Glucuronide; Sodium; Nicotinate; Nicotinamide; Nitrosochloramphenicol; Ammonium; NMN; Nitrite; Nitrate; Nisoldipine (M5); Nisoldipine (M5) Glucuronide; Norverapamil; Norverapamil Glucuronide; Nitrazepam, Benzalin, Neozepam; O2; octadecanoate (n-C18:0); O-Desmethylepigalantamine; O-Desmethylepigalantamine Glucuronide; O-Desmethylgalantamine; O-Desmethylgalantamine Glucuronide; Etravarine Monohydroxylated (M1, M2, M3); Etravarine Monohydroxylated Glucuronide (M7); P-Hydroxyphenobarbital; Phenobarbital O-Glucuronide; Ornithine; oxalate(2-); phenylacetate; Lead; p-Cresol; L-phenylalanine; Protoheme; p-hydroxyphenylpropionic acid; 3-(3-Hydroxyphenyl)Propionate Glucuronide; Phenacetin Glucuronide; hydrogenphosphate; Pimelate; (R)-Pantothenate; Propionate; Diphosphate; Phenylpropanoate; L-proline; Probenecid; Probenecid Acyl Beta-D-Glucuronide; Prontosil; Prontosil Glucuronide; Propranolol; Propranolol Glucuronide; Paroxetine Mi; Paroxetine Mii; Paroxetine Mii Glucuronide; Paroxetine Mi Glucuronide; Putrescine; pitavastatin; pitavastatin-glucuronide; pravastatin; pravastatin glucuronide; Pyridoxamine; Pyridoxal; Pyridoxine; R406; Lactam N-Glucuronide Of R406; R529; Glucuronide R529; R788 (Fostamatinib); Regorafenib; regorafenib-N-ß-glucuronide.
Boundary reactions, extracellular space, both ways: Repaglinide; Repaglinide Acyl-Beta-D-Glucuronide; D-ribose; Riboflavin; SKF 104557 (N-Despropyl Ropinirole); SKF 104557 Carbamyl Glucuronide; SKF 96990; SKF 96990 Glucuronide; Hydroxy Ropinirole; SKF 89124 Glucuronide; rosuvastatin; rosuvastatin-glucuronide; Salicin; Sb-611855 (Intermediate Of M3); Sb_Y (Intermediate Of M4); D-glucitol; SCH 488128; SCH 57871; SCH 57871 Glucuronide; selenate; selenite; D-serine; L-serine; Nw 1689 (N-Dealkylated Safinamide); Nw 1689 Acyl Glucuronide; Sulfathiazole; Sulfathiazole Glucuronide; Siroheme; simvastatin-acyl-glucuronide; 2-Sulfamoylacetylphenol; 2-Sulfamoylacetylphenol Glucuronide; simvastatin dihydroxy acid form; SN-38; SN38 glucuronide; sulfate; Spermidine; Sulfinpyrazone; Sulfinpyrazone Glucuronide; Sulfinpyrazone Sulfone; Sulfinpyrazone Sulfone Glucuronide; Sitagliptin; Sitagliptin M3 (Ether Glucuronide Conjugate Of A Hydroxylated Derivative); Sitagliptin M4 (N-Carbomyl Glucuronide Conjugate); Succinate; Sucrose; sulfoacetate; D-Tagaturonate; N-(2-Methyl-3-Chlorophenyl)-Anthranilic Acid; Taurine; taurocholate; taurochenodeoxycholate; Taurodeoxycholic acid; Troglitazone; Troglitazone Glucuronide; 5,6,7,8-Tetrahydrofolate; Thiamin; L-threonine; thiomethyl-sulphoxide-conjugate-acetaminophen; Thymidine; Tolfenamic Acid; Tolfenamic Acid 1A; Tolfenamic Acid 1B; Tolfenamic Acid 1X; Tolfenamic Acid 2; Tolfenamic Acid 2A; Tolfenamic Acid 3; Tolfenamic Acid 4; N-(2-Hydroxymethyl-3-Chlorophenyl)-Anthranilic Acid; N-(2-Hydroxymethyl-3-Chloro-4-Hydroxyphenyl)-Anthranilic Acid; N-(2-Formyl-3-Chlorophenyl) Anthranilic Acid; N-(2-Methyl-3- Chloro-4-Hydroxyphenyl)-Anthranilic Acid; Tolfenamic Acid M4A; N-(2-Methyl-3-Chloro-5-Hydroxyphenyl)-Anthranilic Acid; Tolfenamic Acid M5A; Tolfenamic Acid M5B; N-(2-Carboxy-3-Chlorophenyl)-Anthranilic Acid; N-(2-Methyl-3-Chloro-4-Metoxyphenyl)-Anthranilic Acid; Telmisartan; Telmisartan Glucuronide; trimethylamine; thiomethyl-conjugate-acetaminophen; Trimethylamine N-oxide; Tolcapone; Tolcapone N-Acetyl Amino Metabolite; Tolcapone N-Acetyl Amino Glucuronide; Tolcapone Amine Derivative; Tolcapone Amine Glucuronide; Tolcapone 3-Beta-D-Glucuronide; Tempol 1-O-Glucuronide And 4-O-Glucoside; Tempol 4-O-Glucoside; Tempol 4-O-Glucuronide; Tempol Hydroxylamine; Trehalose; L-tryptophan; thiomethyl-sulphoxide-acetaminophen-glucuronide; thiosulfate(2-); tetradecanoate (n-C14:0); L-tyrosine; uracil; Uridine; L-valine; Xanthine; aldehydo-D-xylose; Zinc.